AGORA2 Streptococcus parauberis KCTC 11980BP: Tetrahydrobiopterin metabolism
Organism: Streptococcus parauberis KCTC 11980BP
3 reactions and 4 genes.

1. 6, 7-Dihydropteridine Reductase, EC 1.5.1.34
   6,7-dihydrobiopterin + H+ + NADH => NAD+ + 5,6,7,8-tetrahydrobiopterin  (cytosol)
   Genes: RJ29_RS03745 or RJ29_RS01855 or WP_003107056.1

2. GTP Cyclohydrolase I, EC 3.5.4.16
   GTP + H2O => 7,8-dihydroneopterin 3-triphosphate(4-) + Formate + H+  (cytosol)
   Genes: 1260132.3.1745_1.peg

3. NADPH:6, 7-Dihydropteridine Oxidoreductase Ec:1.5.1.34
   6,7-dihydrobiopterin + H+ + NADPH => NADP+ + 5,6,7,8-tetrahydrobiopterin  (cytosol)
   Genes: RJ29_RS03745 or RJ29_RS01855 or WP_003107056.1

Genes: RJ29_RS03745, RJ29_RS01855, WP_003107056.1, 1260132.3.1745_1.peg